Pentose and glucuronate interconversions in Rothia dentocariosa
Subsystem of 2047.689 (emmamglass/Bacterial_Pathogens_GENRE_Database), a genome-scale metabolic model of Rothia dentocariosa. It holds 3 reactions and 4 genes.
The model file names no subsystems; reactions are grouped by the subsystem or pathway that their identifiers have in BiGG, VMH, KEGG or MetaCyc, so a group may be only a fragment of its pathway.
Identifiers like rdn:HMPREF0733_10210 are KEGG genes, often of other species, which seem to stand in for this genome's matching genes.

1. GALU, EC 2.7.7.9
   Glucose-1-phosphate + UTP <-> UDP-glucose + PPi  (cytosol)
   Genes: rdn:HMPREF0733_10210

2. 2,5-dioxopentanoate:NADP+ 5-oxidoreductase, EC 1.2.1.26, 1.2.1.3
   2,5-Dioxopentanoate + H2O + NADP <-> NADPH + 2-Oxoglutarate + 2 H+  (cytosol)
   Genes: sld:T261_0279 or rdn:HMPREF0733_11439

3. 2,3-cis-polyol(DPN) dehydrogenase (C3-5), EC 1.1.1.9
   Xylitol + NAD <-> D-Lyxulose + NADH + H+  (cytosol)
   Genes: rdn:HMPREF0733_11304

Genes: rdn:HMPREF0733_10210, sld:T261_0279, rdn:HMPREF0733_11439, rdn:HMPREF0733_11304